Gut microbiome atlas model msp_0096: Pantothenate and CoA biosynthesis
Organism: Bacteroides sp. CAG:443 (metagenomic species pangenome msp_0096)
14 reactions.
The model file names no subsystems; reactions are grouped by the subsystem or pathway that their identifiers have in BiGG, VMH, KEGG or MetaCyc, so a group may be only a fragment of its pathway.

reaction | equation | compartment | EC | gene rule | PMID
2-Acetolactate pyruvate-lyase (carboxylating) | 2 Pyruvate + H+ -> CO2 + ALCTT | cytosol | 2.2.1.6, 4.1.3.18 | - | -
2,3-Dihydroxy-3-methylbutanoate:NADP+ oxidoreductase (isomerizing) | NADPH + H+ + ALCTT -> NADP + 2,3-Dihydroxy-isovalerate | cytosol | 1.1.1.86 | - | -
2,3-Dihydroxy-3-methylbutanoate hydro-lyase | 2,3-Dihydroxy-isovalerate -> H2O + 3-Methyl-2-oxobutanoate | cytosol | 4.2.1.9 | - | -
5,10-Methylenetetrahydrofolate:3-methyl-2-oxobutanoate | H2O + 3-Methyl-2-oxobutanoate + 5-10-Methylenetetrahydrofolate <-> Tetrahydrofolate + 2-Dehydropantoate | cytosol | 2.1.2.11 | - | -
(R)-Pantoate:NADP+ 2-oxidoreductase | NADPH + H+ + 2-Dehydropantoate -> NADP + Pantoate | cytosol | 1.1.1.169 | - | -
ATP:pantothenate 4'-phosphotransferase | ATP + Pantetheine -> ADP + Phosphopantetheine | cytosol | 2.7.1.33, 2.7.1.34 | - | -
ATP:pantetheine-4'-phosphate adenylyltransferase | ATP + Phosphopantetheine <-> PPi + Dephospho-CoA | cytosol | 2.7.7.3 | - | -
ATP:dephospho-CoA 3'-phosphotransferase | ATP + Dephospho-CoA -> ADP + CoA | cytosol | 2.7.1.24 | - | -
Dephospho-CoA nucleotidohydrolase | H2O + Dephospho-CoA -> AMP + Phosphopantetheine | cytosol | 3.6.1.9 | - | -
ATP:pantothenate 4'-phosphotransferase | ATP + N-Pantothenoylcysteine <-> ADP + (R)-4'-Phosphopantothenoyl-L-cysteine | cytosol | 2.7.1.33 | - | -
N-[(R)-4'-Phosphopantothenoyl]-L-cysteine carboxy-lyase | H+ + (R)-4'-Phosphopantothenoyl-L-cysteine -> CO2 + Phosphopantetheine | cytosol | 4.1.1.36 | - | -
CoA:apo-[acyl-carrier-protein] pantetheinephosphotransferase | CoA + apo-ACP -> Adenosine 3-5-bisphosphate + ACP | cytosol | 2.7.8.7 | - | -
ATP:pantothenate 4'-phosphotransferase | ATP + PAN -> ADP + 4-phosphopantothenate | cytosol | 2.7.1.33 | - | -
phosphopantothenate-cysteine ligase | CTP + L-Cysteine + 4-phosphopantothenate -> PPi + CMP + (R)-4'-Phosphopantothenoyl-L-cysteine | cytosol | 6.3.2.5 | - | -